IAI1 (AuReMe/MeneVal): thiamine formation from pyrithiamine and oxythiamine (yeast)
Organism: an organism or community that the file does not name
4 reactions and 5 genes.

1. pyridoxal-pyridoxamine kinase/hydroxymethylpyrimidine kinase
   ATP + 4-amino-2-methyl-5-pyrimidinemethanol -> H+ + ADP + 4-amino-2-methyl-5-(phosphooxymethyl)pyrimidine  (cytosol)
   Genes: (ECIAI1_2476) or (ECIAI1_2177)

2. bifunctional hydroxy-methylpyrimidine kinase and hydroxy-phosphomethylpyrimidine kinase
   4-amino-2-methyl-5-(phosphooxymethyl)pyrimidine + ATP -> 4-amino-2-methyl-5-(diphosphooxymethyl)pyrimidine + ADP  (cytosol)
   Genes: ECIAI1_2177

3. thiamin phosphate synthase (thiamin phosphate pyrophosphorylase)
   4-methyl-5-(2-phosphooxyethyl)thiazole + H+ + 4-amino-2-methyl-5-(diphosphooxymethyl)pyrimidine -> thiamine phosphate + diphosphate  (cytosol)
   Genes: ECIAI1_4208

4. hydoxyethylthiazole kinase
   5-(2-hydroxyethyl)-4-methylthiazole + ATP -> 4-methyl-5-(2-phosphooxyethyl)thiazole + H+ + ADP  (cytosol)
   Genes: (ECIAI1_2178) or (ECIAI1_0424)

Genes: ECIAI1_2476, ECIAI1_2177, ECIAI1_4208, ECIAI1_2178, ECIAI1_0424